SRR9206496.asm1 (Gibbons-Lab/2021_microbiome_course_data): Metabolite Repair
Organism: an organism or community that the file does not name
8 reactions and 2 genes.
The model file names no subsystems; reactions are grouped by the subsystem or pathway that their identifiers have in BiGG, VMH, KEGG or MetaCyc, so a group may be only a fragment of its pathway.

1. NADH hydratase (NADHHR)
   H2O + NADH => (R)-NADHX  (cytosol)
   Genes: k141_34_74 (can also be spontaneous)

2. NADHX epimerase (NADHXE)
   Adenosine 5'-(3-{5-[(2S)-5-carbamoyl-2-hydroxy-3,4-dihydropyridin-1-yl]-5-deoxy-?-D-ribofuranosyl} dihydrogen diphosphate) <=> (R)-NADHX  (cytosol)
   Genes: k141_94_68

3. NADH hydratase (NADHHS)
   H2O + NADH => Adenosine 5'-(3-{5-[(2S)-5-carbamoyl-2-hydroxy-3,4-dihydropyridin-1-yl]-5-deoxy-?-D-ribofuranosyl} dihydrogen diphosphate)  (cytosol)
   Genes: k141_34_74 (can also be spontaneous)

4. NADHX dehydratase (NADHXD)
   ADP + Adenosine 5'-(3-{5-[(2S)-5-carbamoyl-2-hydroxy-3,4-dihydropyridin-1-yl]-5-deoxy-?-D-ribofuranosyl} dihydrogen diphosphate) => AMP + H+ + NADH + Phosphate  (cytosol)
   Genes: k141_94_68

5. NADPH hydratase (NADPHHR)
   H2O + NADPH => (R)-NADPHX  (cytosol)
   Genes: k141_34_74 (can also be spontaneous)

6. NADPHX epimerase (NADPHXE)
   (R)-NADPHX <=> (S)-NADPHX  (cytosol)
   Genes: k141_94_68

7. NADPHX dehydratase (NADPHXD)
   ADP + (S)-NADPHX => AMP + H+ + NADPH + Phosphate  (cytosol)
   Genes: k141_94_68

8. NADPH hydratase (NADPHHS)
   H2O + NADPH => (S)-NADPHX  (cytosol)
   Genes: k141_34_74 (can also be spontaneous)

Genes: k141_34_74, k141_94_68